AGORA2 Proteus mirabilis HI4320: Tryptophan metabolism
Organism: Proteus mirabilis HI4320
16 reactions and 18 genes.
Reactions are grouped by the subsystem they have in other AGORA2 strains.

- 5-hydroxy-L-tryptophan + H+ => CO2 + Serotonin in the cytoplasm. 5-Hydroxy-L-Tryptophan Decarboxy-Lyase (EC 4.1.1.28), encoded by ppc or ppc.
- 5-hydroxykynurenine + H+ => 5-Hydroxykynurenamine + CO2 in the cytoplasm. 5-Hydroxykynurenamine Decarboxy-Lyase (EC 4.1.1.28), encoded by ppc or ppc.
- 2 Acetyl-CoA <=> Acetoacetyl-CoA + CoA in the cytoplasm. Acetyl Coenzyme A C-Acetyltransferase (EC 2.3.1.9), encoded by fadA or fadI or fadA or fadI.
- chorismate + L-glutamine => anthranilate + L-glutamate + H+ + Pyruvate in the cytoplasm. anthranilate synthase (EC 4.1.3.27), encoded by 529507.6.1292_1.peg or 529507.6.1293_2.peg.
- anthranilate + 5-Phospho-alpha-D-ribose 1-diphosphate => Diphosphate + N-(5-Phospho-D-ribosyl)anthranilate in the cytoplasm. anthranilate phosphoribosyltransferase (EC 2.4.2.18), encoded by 529507.6.1294_5.peg.
- N-(5-Phospho-D-ribosyl)anthranilate <=> 1-(2-Carboxyphenylamino)-1-deoxy-D-ribulose 5-phosphate in the cytoplasm. phosphoribosylanthranilate isomerase (EC 5.3.1.24), encoded by 529507.6.1295_9_6.peg.
- 1-(2-Carboxyphenylamino)-1-deoxy-D-ribulose 5-phosphate + H+ => C-(3-Indolyl)-glycerol 3-phosphate + CO2 + H2O in the cytoplasm. indole-3-glycerol-phosphate synthase (EC 4.1.1.48), encoded by 529507.6.1295_9_6.peg.
- C-(3-Indolyl)-glycerol 3-phosphate + L-serine => Glyceraldehyde 3-phosphate + H2O + L-tryptophan in the cytoplasm. tryptophan synthase (indoleglycerol phosphate) (EC 4.2.1.20), encoded by 529507.6.1296_11.peg or 529507.6.1297_10.peg.
- C-(3-Indolyl)-glycerol 3-phosphate <=> Glyceraldehyde 3-phosphate + Indole in the cytoplasm. (1S,2R)-1-C-(indol-3-yl)glycerol 3-phosphate (EC 4.2.1.20), encoded by (trpA and trpB) or hemB.
- Indole + L-serine => H2O + L-tryptophan in the cytoplasm. tryptophan synthase (indole) (EC 4.2.1.122, 4.2.1.20), encoded by (trpA and trpB) or hemB.
- H+ + L-tryptophan => CO2 + Tryptamine in the cytoplasm. L-Tryptophan Decarboxy-Lyase (EC 4.1.1.28), encoded by ppc or ppc.
- chorismate + Ammonium => anthranilate + H2O + H+ + Pyruvate in the cytoplasm. anthranilate synthase 2 (EC 4.1.3.27), encoded by PMI_RS06480 and PMI_RS06485.
- 5-(beta-Formylethyl)-4,6-dihydroxypicolinate + H2O + NADP+ <=> 5-(beta-Carboxyethyl)-4,6-dihydroxypicolinate + 2 H+ + NADPH in the cytoplasm. 5-(2-Formylethyl)-4,6-dihydroxypicolinate: NADP+ Oxidoreductase, encoded by asd or PMI_RS08780 or asd.
- 5-(beta-Formylethyl)-4,6-dihydroxypicolinate + H2O + NAD+ <=> 5-(beta-Carboxyethyl)-4,6-dihydroxypicolinate + 2 H+ + NADH in the cytoplasm. 5-(2-Formylethyl)-4,6-dihydroxypicolinate: NAD+ Oxidoreductase, encoded by asd or asd or PMI_RS08780.
- 2 3-hydroxyanthranilate + 4 O2 => Cinnavalininate + 2 Hydrogen peroxide + 4 H+ + 2 superoxide in the cytoplasm. Catalase (EC 1.11.1.6), encoded by PMI_RS08540 or PMI_RS08540.
- cis,cis-2-amino-3-(3-oxoprop-1-enyl)but-2-enedioate + H+ => 2-aminomuconate 6-semialdehyde(1-) + CO2 in the cytoplasm. Picolinic Acid Decarboxylase (EC 4.1.1.45), encoded by pckA.